Path2Models BMID000000140728: Nicotinate and nicotinamide metabolism
Organism: Shewanella sp. (strain W3-18-1)
18 reactions and 26 genes.
The model assigns no subsystems; reactions are grouped by the KEGG pathway of their KEGG reaction, so a group may be only a fragment of its pathway. Arrows are two-way because the pipeline did not curate directions.

reaction | equation | compartment | EC | gene rule | PMID
MNXR55085_i: L-aspartate:oxygen oxidoreductase | H(+) + hydrogen peroxide + Iminoaspartate <-> dioxygen + L-aspartate(1-) | intracellular | 1.4.3.16 | Sputw3181_3012 or MetaCyc_GCOY_3110_MONOMER | -
MNXR60407_i: L-aspartate:NADP+ oxidoreductase (deaminating) | H(+) + H(+) + Iminoaspartate + NADPH <-> L-aspartate(1-) + NADP(+) | intracellular | 1.4.1.21 | Sputw3181_3012 | -
MNXR55081_i: L-aspartate:NAD+ oxidoreductase (deaminating) | H(+) + H(+) + NADH(2-) + Iminoaspartate <-> L-aspartate(1-) + NAD(+) | intracellular | 1.4.1.21 | Sputw3181_3012 | -
MNXR3769_i: deamido-NAD+:ammonia ligase (AMP-forming) | H(+) + diphosphate(3-) + AMP + NAD(+) <-> NH4(+) + ATP + deamido-NAD(2-) | intracellular | 6.3.1.5, 6.3.5.1 | Sputw3181_1714 or MetaCyc_GCOY_1776_MONOMER | -
MNXR3836_i: ATP:nicotinamide-nucleotide adenylyltransferase | H(+) + nicotinate beta-D-ribonucleotide + ATP <-> diphosphate(3-) + deamido-NAD(2-) | intracellular | 2.7.7.1, 2.7.7.18 | Sputw3181_1037 or MetaCyc_GCOY_1058_MONOMER | -
MNXR33034_i: Deamido-NAD+:L-glutamine amido-ligase (AMP-forming) | H2O + ATP + deamido-NAD(2-) + L-glutamine zwitterion <-> H(+) + diphosphate(3-) + AMP + NAD(+) + L-glutamate | intracellular | 6.3.1.5, 6.3.5.1 | Sputw3181_1714 or MetaCyc_GCOY_1776_MONOMER | -
MNXR3827_i: ATP:nicotinamide-nucleotide adenylyltransferase | H(+) + ATP + beta-nicotinamide D-ribonucleotide <-> diphosphate(3-) + NAD(+) | intracellular | 2.7.7.1, 2.7.7.18 | Sputw3181_1037 | -
MNXR3759_i: ATP:NAD+ 2'-phosphotransferase | H(+) + NADP(+) + ADP <-> ATP + NAD(+) | intracellular | 2.7.1.23 | Sputw3181_2833 or Sputw3181_0879 or Sputw3181_0880 or MetaCyc_GCOY_1616_MONOMER or MetaCyc_GCOY_2930_MONOMER | -
MNXR3771_i: NADPH:NAD+ oxidoreductase | NADPH + NAD(+) <-> NADH(2-) + NADP(+) | intracellular | 1.6.1.1, 1.6.1.2 | Sputw3181_0879 or Sputw3181_0880 or Sputw3181_2833 or MetaCyc_GCOY_899_MONOMER or MetaCyc_GCOY_900_MONOMER | -
MNXR3767_i: NADP+ 2'-phosphohydrolase | H2O + NADP(+) <-> NAD(+) + phosphate | intracellular | 3.1.3.- | - | -
MNXR3745_i: NAD+ phosphohydrolase | H2O + NAD(+) <-> 2 H(+) + AMP + beta-nicotinamide D-ribonucleotide | intracellular | 3.6.1.22, 3.6.1.9, 6.5.1.2 | MetaCyc_GCOY_1759_MONOMER | -
MNXR15016_i: Nicotinamide ribonucleotide phosphohydrolase | H2O + beta-nicotinamide D-ribonucleotide <-> beta-nicotinamide D-riboside + phosphate | intracellular | 3.1.3.5 | Sputw3181_1260 or Sputw3181_1350 or Sputw3181_1697 or Sputw3181_2137 or MetaCyc_GCOY_1759_MONOMER or MetaCyc_GCOY_3875_MONOMER | -
MNXR4360_i: N-Ribosylnicotinamide:orthophosphate ribosyltransferase | H(+) + nicotinamide + alpha-D-ribose 1-phosphate(2-) <-> beta-nicotinamide D-riboside + phosphate | intracellular | 2.4.2.1 | Sputw3181_1192 or Sputw3181_2368 | -
MNXR55770_i: Nicotinate-nucleotide:pyrophosphate phosphoribosyltransferase (carboxylating) | 2 H(+) + 5-phosphoribosyl diphosphate + quinolinate(2-) <-> diphosphate(3-) + CO(2) + nicotinate beta-D-ribonucleotide | intracellular | 2.4.2.19 | Sputw3181_0522 or MetaCyc_GCOY_538_MONOMER | -
MNXR3870_i: Nicotinate D-ribonucleotide phosphohydrolase | nicotinate beta-D-ribonucleotide + H2O <-> beta-D-ribosylnicotinate + phosphate | intracellular | 3.1.3.5 | Sputw3181_1260 or Sputw3181_1350 or Sputw3181_1697 or Sputw3181_2137 | -
MNXR3856_i: Nicotinate D-ribonucleoside:orthophosphate ribosyltransferase | H(+) + nicotinate + alpha-D-ribose 1-phosphate(2-) <-> beta-D-ribosylnicotinate + phosphate | intracellular | 2.4.2.1 | Sputw3181_1192 or Sputw3181_2368 | -
MNXR55749_i: Nicotinate D-ribonucleotide:diphosphate phosphoribosyltransferase | H(+) + nicotinate + 5-phosphoribosyl diphosphate <-> diphosphate(3-) + nicotinate beta-D-ribonucleotide | intracellular | 2.4.2.11 | MetaCyc_GCOY_1744_MONOMER | -
MNXR55871_i: glycerone phosphate:iminosuccinate alkyltransferase (cyclizing) | Iminoaspartate + glycerone phosphate <-> 2 H2O + quinolinate(2-) + phosphate | intracellular | 2.5.1.72 | Sputw3181_2120 or MetaCyc_GCOY_2188_MONOMER | -

Genes: Sputw3181_3012, MetaCyc_GCOY_3110_MONOMER, Sputw3181_2120, MetaCyc_GCOY_2188_MONOMER, Sputw3181_0522, MetaCyc_GCOY_538_MONOMER, Sputw3181_1260, Sputw3181_1350, Sputw3181_1697, Sputw3181_2137, Sputw3181_1192, Sputw3181_2368, Sputw3181_1037, MetaCyc_GCOY_1058_MONOMER, Sputw3181_1714, MetaCyc_GCOY_1776_MONOMER, MetaCyc_GCOY_1759_MONOMER, MetaCyc_GCOY_3875_MONOMER, Sputw3181_2833, Sputw3181_0879, Sputw3181_0880, MetaCyc_GCOY_1616_MONOMER, MetaCyc_GCOY_2930_MONOMER, MetaCyc_GCOY_899_MONOMER, MetaCyc_GCOY_900_MONOMER, MetaCyc_GCOY_1744_MONOMER